One subsystem of Shewanella_putrefaciens_CN-32_SEED_model (yw595/SEED), a genome-scale metabolic model of Shewanella putrefaciens: 6 reactions and 6 genes.

1. L-1-Pyrroline-5-carboxylate:NAD+ oxidoreductase, EC 1.5.1.12
   2 H2O + NAD + 1-Pyrroline-5-carboxylate <=> NADH + L-Glutamate + H+  (cytosol)
   Genes: peg.2857

2. N2-succinyl-L-ornithine:2-oxoglutarate 5-aminotransferase, EC 2.6.1.81
   2-Oxoglutarate + N2-Succinyl-L-ornithine <=> L-Glutamate + N-Succinyl-L-glutamate 5-semialdehyde  (cytosol)
   Genes: peg.582

3. N-succinyl-L-glutamate amidohydrolase, EC 3.5.1.96
   H2O + N-Succinyl-L-glutamate <=> L-Glutamate + Succinate  (cytosol)
   Genes: peg.1729

4. N-succinyl-L-glutamate 5-semialdehyde:NAD+ oxidoreductase, EC 1.2.1.71
   H2O + NAD + N-Succinyl-L-glutamate 5-semialdehyde <=> NADH + 2 H+ + N-Succinyl-L-glutamate  (cytosol)
   Genes: peg.584

5. succinyl-CoA:L-arginine N2-succinyltransferase, EC 2.3.1.109
   L-Arginine + Succinyl-CoA => CoA + H+ + N2-Succinyl-L-arginine  (cytosol)
   Genes: peg.583

6. N2-succinyl-L-arginine iminohydrolase (decarboxylating), EC 3.5.3.23
   2 H2O + 2 H+ + N2-Succinyl-L-arginine => CO2 + 2 NH3 + N2-Succinyl-L-ornithine  (cytosol)
   Genes: peg.2063

Subsystem: Arginine and Ornithine Degradation